One subsystem of AGORA2 Escherichia coli 2846750, a genome-scale metabolic model of Escherichia coli 2846750, version 2.01: 15 reactions and 19 genes.

reaction | equation | compartment | EC | gene rule | PMID
Erythrose 4-phosphate dehydrogenase | D-Erythrose 4-phosphate + H2O + NAD+ ⇌ 4-Phospho-D-erythronate + 2 H+ + NADH | cytosol | 1.2.1.72 | 1116126.3.1340.peg | -
Erythronate 4-phosphate (4per) dehydrogenase | 4-Phospho-D-erythronate + NAD+ ⇌ H+ + NADH + 2-Oxo-3-hydroxy-4-phosphobutanoate | cytosol | 1.1.1.290 | 1116126.3.2412_3.peg or 1116126.3.3042_4.peg | -
O-Phospho-4-hydroxy-L-threonine:2-oxoglutarate aminotransferase | L-glutamate + 2-Oxo-3-hydroxy-4-phosphobutanoate ⇌ 2-Oxoglutarate + O-Phospho-4-hydroxy-L-threonine | cytosol | 2.6.1.52 | 1116126.3.896.peg | -
4-Hydroxy-L-threonine synthase | H2O + O-Phospho-4-hydroxy-L-threonine → 4-Hydroxy-L-threonine + phosphate | cytosol | 4.2.3.1 | WP_001706757.1 or EC2846750_RS24760 | -
NAD-dependent threonine 4-phosphate dehydrogenase | NAD+ + O-Phospho-4-hydroxy-L-threonine ⇌ 2-Amino-3-oxo-4-phosphonooxybutyrate + H+ + NADH | cytosol | 1.1.1.262 | 1116126.3.44_6.peg | -
4-hydroxythreonine-4-phosphate dehydrogenase | 2-Amino-3-oxo-4-phosphonooxybutyrate + H+ → 3-Amino-2-oxopropyl phosphate + CO2 | cytosol | 1.1.1.262 | EC2846750_RS00215 | -
pyridoxine 5-phosphate synthase | 3-Amino-2-oxopropyl phosphate + 1-deoxy-D-xylulose 5-phosphate → 2 H2O + H+ + Pyridoxine 5-phosphate + phosphate | cytosol | 2.6.99.2 | 1116126.3.2699.peg | -
Pyridoxine 5-Phosphate Oxidase | O2 + Pyridoxine 5-phosphate → Hydrogen peroxide + Pyridoxal 5-phosphate | cytosol | 1.4.3.5 | 1116126.3.1645.peg | -
Pyridoxal 5-Phosphate Phosphatase | H2O + Pyridoxal 5-phosphate → phosphate + Pyridoxal | cytosol | 3.1.3.74 | 1116126.3.2526_16.peg | -
Pyridoxal Kinase | ATP + Pyridoxal → ADP + H+ + Pyridoxal 5-phosphate | cytosol | 2.7.1.35 | 1116126.3.1643_11.peg or 1116126.3.2548_11.peg | -
pyridoxine 5-phosphate oxidase (anaerboic | NAD+ + Pyridoxine 5-phosphate → H+ + NADH + Pyridoxal 5-phosphate | cytosol | 1.4.3.5 | - | -
4-(phosphonooxy)threonine:NAD oxidoreductase | NAD+ + O-Phospho-4-hydroxy-L-threonine ⇌ 3-Amino-2-oxopropyl phosphate + CO2 + NADH | cytosol | - | EC2846750_RS00215 | -
Pyridoxamine Kinase | ATP + Pyridoxamine → ADP + H+ + Pyridoxamine 5-phosphate | cytosol | 2.7.1.35 | (EC2846750_RS08435 or WP_000789751.1 or EC2846750_RS13010) or (EC2846750_RS24755 or WP_000241660.1) | -
Pyridoxamine 5-Phosphate Oxidase | H2O + O2 + Pyridoxamine 5-phosphate → Hydrogen peroxide + Ammonium + Pyridoxal 5-phosphate | cytosol | 1.4.3.5 | EC2846750_RS08445 | -
Pyridoxine Kinase | ATP + Pyridoxine → ADP + H+ + Pyridoxine 5-phosphate | cytosol | 2.7.1.35 | (WP_000789751.1 or EC2846750_RS13010 or EC2846750_RS08435) or (WP_000241660.1 or EC2846750_RS24755) | -

Subsystem: Vitamin B6 metabolism